Metabolic pathways - Bacteroides thetaiotaomicron 7330 (part 3 of 6)
KEGG pathway btho01100
Organism: Bacteroides thetaiotaomicron 7330 (Prokaryotes > Bacteria > Bacteroidota > Bacteroides)
The steps and any description are KEGG's general ones. This genome's genes are matched to them by orthology.

[CAM (Crassulacean acid metabolism), light (module M00169, complete in this genome)]
2) Pyruvate <=> Phosphoenolpyruvate. ATP + Pyruvate + Orthophosphate <=> AMP + Phosphoenolpyruvate + Diphosphate (R00206, EC 2.7.9.1). Catalysed by pyruvate, orthophosphate dikinase: ppdK (Btheta7330_02160).

[Glycogen degradation, glycogen => glucose-6P (module M00855, complete in this genome)]
1) Starch <=> D-Glucose 1-phosphate. Starch + Orthophosphate <=> Amylose + D-Glucose 1-phosphate (R02111, EC 2.4.1.1). Catalysed by glycogen phosphorylase: malP_1 (Btheta7330_01640), malP_2 (Btheta7330_01935); 4-alpha-glucanotransferase: malQ (Btheta7330_00895); pullulanase: pulA_1 (Btheta7330_01396), pulA_2 (Btheta7330_03298).
2) D-Glucose 1-phosphate <=> D-Glucose 6-phosphate (R08639, EC 5.4.2.2). Catalysed by phosphoglucomutase: pgcA (Btheta7330_01520).

[GDP-L-Fuc biosynthesis, GDP-Man => GDP-L-Fuc (module M01016, complete in this genome)]
1) GDP-mannose <=> GDP-4-dehydro-6-deoxy-D-mannose. GDP-mannose <=> GDP-4-dehydro-6-deoxy-D-mannose + H2O (R00888, EC 4.2.1.47). Catalysed by GDPmannose 4,6-dehydratase: gmd (Btheta7330_02856).
2) GDP-4-dehydro-6-deoxy-D-mannose <=> GDP-L-fucose. GDP-L-fucose + NADP+ <=> GDP-4-dehydro-6-deoxy-D-mannose + NADPH + H+ (R05692, EC 1.1.1.271). Catalysed by GDP-L-fucose synthase: fcl (Btheta7330_02857).

[UDP-GlcA/GalA biosynthesis, UDP-Glc => UDP-GlcA => UDP-GalA (module M00999, complete in this genome)]
1) UDP-glucose <=> UDP-glucuronate. UDP-glucose + H2O + 2 NAD+ <=> UDP-glucuronate + 2 NADH + 2 H+ (R00286, EC 1.1.1.22). Catalysed by UDPglucose 6-dehydrogenase: ugd_1 (Btheta7330_02105), tuaD (Btheta7330_02454), ugd_2 (Btheta7330_03001).
2) UDP-glucuronate <=> UDP-D-galacturonate (R01385, EC 5.1.3.6). Catalysed by UDP-glucuronate 4-epimerase: rffG_2 (Btheta7330_02106), Btheta7330_03000.

[UDP-ManNAcA biosynthesis, UDP-GlcNAc => UDP-ManNAcA (module M01014, complete in this genome)]
1) UDP-N-acetyl-alpha-D-glucosamine <=> UDP-N-acetyl-D-mannosamine (R00420, EC 5.1.3.14). Catalysed by UDP-N-acetylglucosamine 2-epimerase (non-hydrolysing): wecB (Btheta7330_00141), wbpI_1, wbpI_3 (Btheta7330_02834).
2) UDP-N-acetyl-D-mannosamine <=> UDP-N-acetyl-D-mannosaminouronate. UDP-N-acetyl-D-mannosamine + 2 NAD+ + H2O <=> UDP-N-acetyl-D-mannosaminouronate + 2 NADH + 2 H+ (R03317, EC 1.1.1.336). Catalysed by UDP-N-acetyl-D-mannosaminuronic acid dehydrogenase: wbpA (Btheta7330_00140).

[GDP-L-Fuc biosynthesis, L-Fuc => GDP-L-Fuc (module M01001, complete in this genome)]
1) L-Fucose <=> L-Fucose 1-phosphate. ATP + L-Fucose <=> ADP + L-Fucose 1-phosphate (R03161, EC 2.7.1.52). Catalysed by fucokinase / fucose-1-phosphate guanylyltransferase: hddA_1 (Btheta7330_00915).
2) L-Fucose 1-phosphate <=> GDP-L-fucose. GTP + L-Fucose 1-phosphate <=> Diphosphate + GDP-L-fucose (R01951, EC 2.7.7.30). Catalysed by fucokinase / fucose-1-phosphate guanylyltransferase: hddA_1.

[De novo purine biosynthesis, PRPP + glutamine => IMP (module M00048, partly present)]
1) 5-Phospho-alpha-D-ribose 1-diphosphate + L-Glutamine <=> 5-Phosphoribosylamine. 5-Phosphoribosylamine + Diphosphate + L-Glutamate <=> L-Glutamine + 5-Phospho-alpha-D-ribose 1-diphosphate + H2O (R01072, EC 2.4.2.14). Catalysed by amidophosphoribosyltransferase: purF_1 (Btheta7330_02051), purF_2 (Btheta7330_03396).
2) 5-Phosphoribosylamine <=> 5'-Phosphoribosylglycinamide. ATP + 5-Phosphoribosylamine + Glycine <=> ADP + Orthophosphate + 5'-Phosphoribosylglycinamide (R04144, EC 6.3.4.13). Catalysed by phosphoribosylamine---glycine ligase: purD (Btheta7330_05050).
3) 5'-Phosphoribosylglycinamide <=> 5'-Phosphoribosyl-N-formylglycinamide. 10-Formyltetrahydrofolate + 5'-Phosphoribosylglycinamide <=> Tetrahydrofolate + 5'-Phosphoribosyl-N-formylglycinamide (R04325, EC 2.1.2.2). Catalysed by phosphoribosylglycinamide formyltransferase 1: purN (Btheta7330_04940). Alternatively: Formate + ATP + 5'-Phosphoribosylglycinamide <=> ADP + Orthophosphate + 5'-Phosphoribosyl-N-formylglycinamide (R06974, EC 6.3.1.21). Catalysed by phosphoribosylglycinamide formyltransferase 2: purT_1 (Btheta7330_02325).
4) 5'-Phosphoribosyl-N-formylglycinamide <=> 2-(Formamido)-N1-(5'-phosphoribosyl)acetamidine. ATP + 5'-Phosphoribosyl-N-formylglycinamide + L-Glutamine + H2O <=> ADP + Orthophosphate + 2-(Formamido)-N1-(5'-phosphoribosyl)acetamidine + L-Glutamate (R04463, EC 6.3.5.3). Catalysed by phosphoribosylformylglycinamidine synthase: purL (Btheta7330_01282).
5) 2-(Formamido)-N1-(5'-phosphoribosyl)acetamidine <=> Aminoimidazole ribotide. ATP + 2-(Formamido)-N1-(5'-phosphoribosyl)acetamidine <=> ADP + Orthophosphate + Aminoimidazole ribotide (R04208, EC 6.3.3.1). Catalysed by phosphoribosylformylglycinamidine cyclo-ligase: purM (Btheta7330_03897).
6) Aminoimidazole ribotide <=> 5-Carboxyamino-1-(5-phospho-D-ribosyl)imidazole. Reaction R07404. No gene is listed for this step.
7) 5-Carboxyamino-1-(5-phospho-D-ribosyl)imidazole <=> 1-(5-Phospho-D-ribosyl)-5-amino-4-imidazolecarboxylate (R07405, EC 5.4.99.18). Catalysed by 5-(carboxyamino)imidazole ribonucleotide mutase: purE (Btheta7330_04377).
8) 1-(5-Phospho-D-ribosyl)-5-amino-4-imidazolecarboxylate <=> 1-(5'-Phosphoribosyl)-5-amino-4-(N-succinocarboxamide)-imidazole. ATP + 1-(5-Phospho-D-ribosyl)-5-amino-4-imidazolecarboxylate + L-Aspartate <=> ADP + Orthophosphate + 1-(5'-Phosphoribosyl)-5-amino-4-(N-succinocarboxamide)-imidazole (R04591, EC 6.3.2.6). Catalysed by phosphoribosylaminoimidazole-succinocarboxamide synthase: purC (Btheta7330_03890).
9) 1-(5'-Phosphoribosyl)-5-amino-4-(N-succinocarboxamide)-imidazole <=> 1-(5'-Phosphoribosyl)-5-amino-4-imidazolecarboxamide. 1-(5'-Phosphoribosyl)-5-amino-4-(N-succinocarboxamide)-imidazole <=> Fumarate + 1-(5'-Phosphoribosyl)-5-amino-4-imidazolecarboxamide (R04559, EC 4.3.2.2). Catalysed by adenylosuccinate lyase: purB.
10) 1-(5'-Phosphoribosyl)-5-amino-4-imidazolecarboxamide <=> 1-(5'-Phosphoribosyl)-5-formamido-4-imidazolecarboxamide. 10-Formyltetrahydrofolate + 1-(5'-Phosphoribosyl)-5-amino-4-imidazolecarboxamide <=> Tetrahydrofolate + 1-(5'-Phosphoribosyl)-5-formamido-4-imidazolecarboxamide (R04560, EC 2.1.2.3). Catalysed by phosphoribosylaminoimidazolecarboxamide formyltransferase / IMP cyclohydrolase: purH_1 (Btheta7330_02013), purH_2 (Btheta7330_04476).
11) 1-(5'-Phosphoribosyl)-5-formamido-4-imidazolecarboxamide <=> IMP. IMP + H2O <=> 1-(5'-Phosphoribosyl)-5-formamido-4-imidazolecarboxamide (R01127, EC 3.5.4.10). Catalysed by phosphoribosylaminoimidazolecarboxamide formyltransferase / IMP cyclohydrolase: purH_1, purH_2.

[KDO2-lipid A biosynthesis, Raetz pathway, LpxL-LpxM type (module M00060, partly present)]
1) UDP-N-acetyl-alpha-D-glucosamine <=> UDP-3-O-(3-hydroxytetradecanoyl)-N-acetylglucosamine. (3R)-3-Hydroxytetradecanoyl-[acyl-carrier protein] + UDP-N-acetyl-alpha-D-glucosamine <=> Acyl-carrier protein + UDP-3-O-(3-hydroxytetradecanoyl)-N-acetylglucosamine (R04567, EC 2.3.1.129). Catalysed by UDP-N-acetylglucosamine acyltransferase: lpxA_1 (Btheta7330_03903).
2) UDP-3-O-(3-hydroxytetradecanoyl)-N-acetylglucosamine <=> UDP-3-O-(3-hydroxytetradecanoyl)-D-glucosamine. UDP-3-O-(3-hydroxytetradecanoyl)-N-acetylglucosamine + H2O <=> UDP-3-O-(3-hydroxytetradecanoyl)-D-glucosamine + Acetate (R04587, EC 3.5.1.108). Catalysed by UDP-3-O-[3-hydroxymyristoyl] N-acetylglucosamine deacetylase / 3-hydroxyacyl-[acyl-carrier-protein] dehydratase: lpxC.
3) UDP-3-O-(3-hydroxytetradecanoyl)-D-glucosamine <=> UDP-2,3-bis(3-hydroxytetradecanoyl)glucosamine. UDP-3-O-(3-hydroxytetradecanoyl)-D-glucosamine + (3R)-3-Hydroxytetradecanoyl-[acyl-carrier protein] <=> UDP-2,3-bis(3-hydroxytetradecanoyl)glucosamine + Acyl-carrier protein (R04550, EC 2.3.1.191). Catalysed by UDP-3-O-[3-hydroxymyristoyl] glucosamine N-acyltransferase: lpxD (Btheta7330_03901).
4) UDP-2,3-bis(3-hydroxytetradecanoyl)glucosamine <=> Lipid X. UDP-2,3-bis(3-hydroxytetradecanoyl)glucosamine + H2O <=> UMP + Lipid X (R04549, EC 3.6.1.54). Catalysed by UDP-2,3-diacylglucosamine hydrolase: lpxH (Btheta7330_04599).
5) UDP-2,3-bis(3-hydroxytetradecanoyl)glucosamine + Lipid X <=> Lipid A disaccharide. UDP-2,3-bis(3-hydroxytetradecanoyl)glucosamine + Lipid X <=> UDP + Lipid A disaccharide (R04606, EC 2.4.1.182). Catalysed by lipid-A-disaccharide synthase: lpxB (Btheta7330_04252).
6) Lipid A disaccharide <=> 2,3,2'3'-Tetrakis(3-hydroxytetradecanoyl)-D-glucosaminyl-1,6-beta-D-glucosamine 1,4'-bisphosphate. ATP + Lipid A disaccharide <=> ADP + 2,3,2'3'-Tetrakis(3-hydroxytetradecanoyl)-D-glucosaminyl-1,6-beta-D-glucosamine 1,4'-bisphosphate (R04657, EC 2.7.1.130). Catalysed by tetraacyldisaccharide 4'-kinase: lpxK (Btheta7330_01132).
7) 2,3,2'3'-Tetrakis(3-hydroxytetradecanoyl)-D-glucosaminyl-1,6-beta-D-glucosamine 1,4'-bisphosphate <=> 3-Deoxy-D-manno-octulosonyl-lipid IV(A). 2,3,2'3'-Tetrakis(3-hydroxytetradecanoyl)-D-glucosaminyl-1,6-beta-D-glucosamine 1,4'-bisphosphate + CMP-3-deoxy-D-manno-octulosonate <=> 3-Deoxy-D-manno-octulosonyl-lipid IV(A) + CMP (R04658, EC 2.4.99.12). Catalysed by 3-deoxy-D-manno-octulosonic-acid transferase: waaA (Btheta7330_00331).
8) 3-Deoxy-D-manno-octulosonyl-lipid IV(A) <=> KDO2-lipid IVA. 3-Deoxy-D-manno-octulosonyl-lipid IV(A) + CMP-3-deoxy-D-manno-octulosonate <=> KDO2-lipid IVA + CMP (R05074, EC 2.4.99.13). Catalysed by 3-deoxy-D-manno-octulosonic-acid transferase: waaA.
9) KDO2-lipid IVA <=> Lauroyl-KDO2-lipid IV(A). Dodecanoyl-[acyl-carrier protein] + KDO2-lipid IVA <=> Lauroyl-KDO2-lipid IV(A) + Acyl-carrier protein (R05146, EC 2.3.1.241). Catalysed by Kdo2-lipid IVA lauroyltransferase/acyltransferase: htrB (Btheta7330_00889).
10) Lauroyl-KDO2-lipid IV(A) <=> KDO2-lipid A. Reaction R05075. No gene is listed for this step.

[Deoxyribonucleotide biosynthesis, ADP/GDP/CDP/UDP => dATP/dGTP/dCTP/dUTP (module M00053, partly present)]
1) ADP <=> dADP. dADP + Thioredoxin disulfide + H2O <=> Thioredoxin + ADP (R02017, EC 1.17.4.1). Catalysed by ribonucleoside-diphosphate reductase alpha chain: nrdZ (Btheta7330_00896).
2) dADP <=> dATP. ATP + dADP <=> ADP + dATP (R01137, EC 2.7.4.6). Catalysed by nucleoside-diphosphate kinase: ndk.
3) New starting compound: GDP <=> dGDP. dGDP + Thioredoxin disulfide + H2O <=> GDP + Thioredoxin (R02019, EC 1.17.4.1). Catalysed by ribonucleoside-diphosphate reductase alpha chain: nrdZ.
4) dGDP <=> dGTP. ATP + dGDP <=> ADP + dGTP (R01857, EC 2.7.4.6). Catalysed by nucleoside-diphosphate kinase: ndk.
5) New starting compound: CDP <=> dCDP. dCDP + Thioredoxin disulfide + H2O <=> Thioredoxin + CDP (R02024, EC 1.17.4.1). Catalysed by ribonucleoside-diphosphate reductase alpha chain: nrdZ.
6) dCDP <=> dCTP. ATP + dCDP <=> ADP + dCTP (R02326, EC 2.7.4.6). Catalysed by nucleoside-diphosphate kinase: ndk.
7) New starting compound: UDP <=> dUDP. dUDP + Thioredoxin disulfide + H2O <=> Thioredoxin + UDP (R02018, EC 1.17.4.1). Catalysed by ribonucleoside-diphosphate reductase alpha chain: nrdZ.
8) dUDP <=> dUTP. ATP + dUDP <=> ADP + dUTP (R02331, EC 2.7.4.6). Catalysed by nucleoside-diphosphate kinase: ndk.

[C5 isoprenoid biosynthesis, non-mevalonate pathway (module M00096, partly present)]
1) D-Glyceraldehyde 3-phosphate + Pyruvate <=> 1-Deoxy-D-xylulose 5-phosphate. Pyruvate + D-Glyceraldehyde 3-phosphate <=> 1-Deoxy-D-xylulose 5-phosphate + CO2 (R05636, EC 2.2.1.7). Catalysed by 1-deoxy-D-xylulose-5-phosphate synthase: dxs_1 (Btheta7330_01815), dxs_2 (Btheta7330_04125).
2) 1-Deoxy-D-xylulose 5-phosphate <=> 2-C-Methyl-D-erythritol 4-phosphate. 2-C-Methyl-D-erythritol 4-phosphate + NADP+ <=> 1-Deoxy-D-xylulose 5-phosphate + NADPH + H+ (R05688, EC 1.1.1.267). Catalysed by 1-deoxy-D-xylulose-5-phosphate reductoisomerase: dxr (Btheta7330_01043).
3) 2-C-Methyl-D-erythritol 4-phosphate <=> 4-(Cytidine 5'-diphospho)-2-C-methyl-D-erythritol. 2-C-Methyl-D-erythritol 4-phosphate + CTP <=> 4-(Cytidine 5'-diphospho)-2-C-methyl-D-erythritol + Diphosphate (R05633, EC 2.7.7.60). Catalysed by 2-C-methyl-D-erythritol 4-phosphate cytidylyltransferase: ispD2_1 (Btheta7330_00516).
4) 4-(Cytidine 5'-diphospho)-2-C-methyl-D-erythritol <=> 2-Phospho-4-(cytidine 5'-diphospho)-2-C-methyl-D-erythritol. 4-(Cytidine 5'-diphospho)-2-C-methyl-D-erythritol + ATP <=> 2-Phospho-4-(cytidine 5'-diphospho)-2-C-methyl-D-erythritol + ADP (R05634, EC 2.7.1.148). Catalysed by 4-diphosphocytidyl-2-C-methyl-D-erythritol kinase: ispE (Btheta7330_02138).
5) 2-Phospho-4-(cytidine 5'-diphospho)-2-C-methyl-D-erythritol <=> 2-C-Methyl-D-erythritol 2,4-cyclodiphosphate. 2-Phospho-4-(cytidine 5'-diphospho)-2-C-methyl-D-erythritol <=> 2-C-Methyl-D-erythritol 2,4-cyclodiphosphate + CMP (R05637, EC 4.6.1.12). Catalysed by 2-C-methyl-D-erythritol 2,4-cyclodiphosphate synthase: ispF (Btheta7330_00475).
6) 2-C-Methyl-D-erythritol 2,4-cyclodiphosphate <=> 1-Hydroxy-2-methyl-2-butenyl 4-diphosphate. 2-C-Methyl-D-erythritol 2,4-cyclodiphosphate + 2 Reduced ferredoxin <=> 1-Hydroxy-2-methyl-2-butenyl 4-diphosphate + H2O + 2 Oxidized ferredoxin (R08689, EC 1.17.7.1). Catalysed by (E)-4-hydroxy-3-methylbut-2-enyl-diphosphate synthase: ispG (Btheta7330_04376). Alternatively: 1-Hydroxy-2-methyl-2-butenyl 4-diphosphate + H2O + Oxidized flavodoxin <=> 2-C-Methyl-D-erythritol 2,4-cyclodiphosphate + Reduced flavodoxin (R10859, EC 1.17.7.3). Catalysed by (E)-4-hydroxy-3-methylbut-2-enyl-diphosphate synthase: ispG.
7) 1-Hydroxy-2-methyl-2-butenyl 4-diphosphate <=> Isopentenyl diphosphate. 1-Hydroxy-2-methyl-2-butenyl 4-diphosphate + 2 Reduced ferredoxin + 2 H+ <=> Isopentenyl diphosphate + 2 Oxidized ferredoxin + H2O (R05884, EC 1.17.7.4). Catalysed by 4-hydroxy-3-methylbut-2-en-1-yl diphosphate reductase: ispH (Btheta7330_00983).
8) Isopentenyl diphosphate <=> Dimethylallyl diphosphate. Reaction R01123. No gene is listed for this step.

[Pimeloyl-ACP biosynthesis, BioC-BioH pathway, malonyl-ACP => pimeloyl-ACP (module M00572, partly present)]
1) Malonyl-[acyl-carrier protein] <=> Malonyl-[acp] methyl ester. S-Adenosyl-L-methionine + Malonyl-[acyl-carrier protein] <=> S-Adenosyl-L-homocysteine + Malonyl-[acp] methyl ester (R09543, EC 2.1.1.197). Catalysed by malonyl-CoA O-methyltransferase: bioC (Btheta7330_01770).
2) Malonyl-[acp] methyl ester <=> 3-Ketoglutaryl-[acp] methyl ester. Malonyl-[acp] methyl ester + Malonyl-[acyl-carrier protein] <=> 3-Ketoglutaryl-[acp] methyl ester + CO2 + Acyl-carrier protein (R10115, EC 2.3.1.179). Catalysed by 3-oxoacyl-[acyl-carrier-protein] synthase II: fabF.
3) 3-Ketoglutaryl-[acp] methyl ester <=> 3-Hydroxyglutaryl-[acp] methyl ester. 3-Ketoglutaryl-[acp] methyl ester + NADPH + H+ <=> 3-Hydroxyglutaryl-[acp] methyl ester + NADP+ (R10116, EC 1.1.1.100). Catalysed by 3-oxoacyl-[acyl-carrier protein] reductase: fabG_2.
4) 3-Hydroxyglutaryl-[acp] methyl ester <=> Enoylglutaryl-[acp] methyl ester. Reaction R10117. No gene is listed for this step.
5) Enoylglutaryl-[acp] methyl ester <=> Glutaryl-[acp] methyl ester. Enoylglutaryl-[acp] methyl ester + NADPH + H+ <=> Glutaryl-[acp] methyl ester + NADP+ (R10118, EC 1.3.1.10). Catalysed by enoyl-[acyl-carrier protein] reductase I: fabI.
6) Glutaryl-[acp] methyl ester <=> 3-Ketopimeloyl-[acp] methyl ester. Glutaryl-[acp] methyl ester + Malonyl-[acyl-carrier protein] <=> 3-Ketopimeloyl-[acp] methyl ester + CO2 + Acyl-carrier protein (R10119, EC 2.3.1.179). Catalysed by 3-oxoacyl-[acyl-carrier-protein] synthase II: fabF.
7) 3-Ketopimeloyl-[acp] methyl ester <=> 3-Hydroxypimeloyl-[acp] methyl ester. 3-Ketopimeloyl-[acp] methyl ester + NADPH + H+ <=> 3-Hydroxypimeloyl-[acp] methyl ester + NADP+ (R10120, EC 1.1.1.100). Catalysed by 3-oxoacyl-[acyl-carrier protein] reductase: fabG_2.
8) 3-Hydroxypimeloyl-[acp] methyl ester <=> Enoylpimeloyl-[acp] methyl ester. Reaction R10121. No gene is listed for this step.
9) Enoylpimeloyl-[acp] methyl ester <=> Pimeloyl-[acyl-carrier protein] methyl ester. Enoylpimeloyl-[acp] methyl ester + NADPH + H+ <=> Pimeloyl-[acyl-carrier protein] methyl ester + NADP+ (R10122, EC 1.3.1.10). Catalysed by enoyl-[acyl-carrier protein] reductase I: fabI.
10) Pimeloyl-[acyl-carrier protein] methyl ester <=> Pimeloyl-[acyl-carrier protein]. Pimeloyl-[acyl-carrier protein] methyl ester + H2O <=> Pimeloyl-[acyl-carrier protein] + Methanol (R09725, EC 3.1.1.85). Catalysed by pimeloyl-[acyl-carrier protein] methyl ester esterase: Btheta7330_01771.

[Menaquinone biosynthesis, chorismate (+ polyprenyl-PP) => menaquinol (module M00116, partly present)]
1) Chorismate <=> Isochorismate (R01717, EC 5.4.4.2). Catalysed by isochorismate synthase: entC (Btheta7330_03287).
2) Isochorismate <=> 2-Succinyl-5-enolpyruvyl-6-hydroxy-3-cyclohexene-1-carboxylate. Isochorismate + 2-Oxoglutarate <=> 2-Succinyl-5-enolpyruvyl-6-hydroxy-3-cyclohexene-1-carboxylate + CO2 (R08165, EC 2.2.1.9). Catalysed by 2-succinyl-5-enolpyruvyl-6-hydroxy-3-cyclohexene-1-carboxylate synthase: menD (Btheta7330_03286).
3) 2-Succinyl-5-enolpyruvyl-6-hydroxy-3-cyclohexene-1-carboxylate <=> (1R,6R)-6-Hydroxy-2-succinylcyclohexa-2,4-diene-1-carboxylate. Reaction R08166. No gene is listed for this step.
4) (1R,6R)-6-Hydroxy-2-succinylcyclohexa-2,4-diene-1-carboxylate <=> 2-Succinylbenzoate. 2-Succinylbenzoate + H2O <=> (1R,6R)-6-Hydroxy-2-succinylcyclohexa-2,4-diene-1-carboxylate (R04031, EC 4.2.1.113). Catalysed by o-succinylbenzoate synthase: ykfB (Btheta7330_03284).
5) 2-Succinylbenzoate <=> 2-Succinylbenzoyl-CoA. ATP + 2-Succinylbenzoate + CoA <=> AMP + Diphosphate + 2-Succinylbenzoyl-CoA (R04030, EC 6.2.1.26). Catalysed by o-succinylbenzoate---CoA ligase: menE (Btheta7330_03283).
6) 2-Succinylbenzoyl-CoA <=> 1,4-Dihydroxy-2-naphthoyl-CoA. 2-Succinylbenzoyl-CoA <=> 1,4-Dihydroxy-2-naphthoyl-CoA + H2O (R07263, EC 4.1.3.36). Catalysed by naphthoate synthase: menB (Btheta7330_03285).
7) 1,4-Dihydroxy-2-naphthoyl-CoA <=> 1,4-Dihydroxy-2-naphthoate. Reaction R07262. No gene is listed for this step.
8) 1,4-Dihydroxy-2-naphthoate + all-trans-Polyprenyl diphosphate <=> Demethylmenaquinol. all-trans-Polyprenyl diphosphate + 1,4-Dihydroxy-2-naphthoate <=> Demethylmenaquinol + Diphosphate + CO2 (R10757, EC 2.5.1.74). Catalysed by 1,4-dihydroxy-2-naphthoate polyprenyltransferase: menA (Btheta7330_01033).
9) Demethylmenaquinol <=> Menaquinol. Demethylmenaquinol + S-Adenosyl-L-methionine <=> Menaquinol + S-Adenosyl-L-homocysteine (R09736, EC 2.1.1.163). Catalysed by demethylmenaquinone methyltransferase / 2-methoxy-6-polyprenyl-1,4-benzoquinol methylase: ubiE (Btheta7330_03891).

[Methionine biosynthesis, aspartate => homoserine => methionine (module M00017, partly present)]
1) L-Aspartate <=> 4-Phospho-L-aspartate. Reaction R00480 (lysC_1, lysC_2, thrA), as in step 1 of module M00527.
2) 4-Phospho-L-aspartate <=> L-Aspartate 4-semialdehyde. Reaction R02291 (asd), as in step 2 of module M00527.
3) L-Aspartate 4-semialdehyde <=> L-Homoserine. L-Homoserine + NAD+ <=> L-Aspartate 4-semialdehyde + NADH + H+ (R01773, EC 1.1.1.3). Catalysed by bifunctional aspartokinase / homoserine dehydrogenase 1: thrA. Alternatively: L-Homoserine + NADP+ <=> L-Aspartate 4-semialdehyde + NADPH + H+ (R01775, EC 1.1.1.3). Catalysed by bifunctional aspartokinase / homoserine dehydrogenase 1: thrA.
4) L-Homoserine <=> O-Succinyl-L-homoserine. Succinyl-CoA + L-Homoserine <=> CoA + O-Succinyl-L-homoserine (R01777, EC 2.3.1.46). Catalysed by homoserine O-succinyltransferase/O-acetyltransferase: metA (Btheta7330_00675).
5) O-Succinyl-L-homoserine <=> L-Cystathionine. Reaction R03260. No gene is listed for this step.
6) From the product of step 3: L-Homoserine <=> O-Phospho-L-homoserine. Reaction R01771. No gene is listed for this step.
7) O-Phospho-L-homoserine <=> L-Cystathionine. Reaction R13363. No gene is listed for this step.
8) L-Cystathionine <=> L-Homocysteine. L-Cystathionine + H2O <=> L-Homocysteine + Ammonia + Pyruvate (R01286, EC 4.4.1.13). Catalysed by cysteine-S-conjugate beta-lyase: patB_1 (Btheta7330_01820), patB_2 (Btheta7330_04090).
9) L-Homocysteine <=> L-Methionine. 5-Methyltetrahydrofolate + L-Homocysteine <=> Tetrahydrofolate + L-Methionine (R00946, EC 2.1.1.13). Catalysed by 5-methyltetrahydrofolate--homocysteine methyltransferase: metH_3 (Btheta7330_03184).

[Thiamine biosynthesis, prokaryotes, AIR (+ DXP/tyrosine) => TMP/TPP (module M00127, partly present)]
1) Sulfur-carrier protein <=> Adenylyl-[sulfur-carrier protein]. Reaction R07459. No gene is listed for this step.
2) Adenylyl-[sulfur-carrier protein] <=> Thiocarboxy-[sulfur-carrier protein]. Reaction R07461. No gene is listed for this step.
3) New starting compound: L-Tyrosine <=> Iminoglycine. L-Tyrosine + S-Adenosyl-L-methionine + Reduced acceptor <=> Iminoglycine + 4-Cresol + 5'-Deoxyadenosine + L-Methionine + Acceptor (R10246, EC 4.1.99.19). Catalysed by 2-iminoacetate synthase: thiH_1 (Btheta7330_01174), thiH_2 (Btheta7330_02231).
4) 1-Deoxy-D-xylulose 5-phosphate + Iminoglycine + Thiocarboxy-[sulfur-carrier protein] <=> 2-[(2R,5Z)-2-Carboxy-4-methylthiazol-5(2H)-ylidene]ethyl phosphate. 1-Deoxy-D-xylulose 5-phosphate + Iminoglycine + Thiocarboxy-[sulfur-carrier protein] <=> 2-[(2R,5Z)-2-Carboxy-4-methylthiazol-5(2H)-ylidene]ethyl phosphate + Sulfur-carrier protein + 2 H2O (R10247, EC 2.8.1.10). Catalysed by thiazole synthase: thiG (Btheta7330_02233).
5) 2-[(2R,5Z)-2-Carboxy-4-methylthiazol-5(2H)-ylidene]ethyl phosphate <=> 2-(2-Carboxy-4-methylthiazol-5-yl)ethyl phosphate. Reaction R09977. No gene is listed for this step.
6) New starting compound: Aminoimidazole ribotide <=> 4-Amino-2-methyl-5-(phosphooxymethyl)pyrimidine. Aminoimidazole ribotide + S-Adenosyl-L-methionine <=> 4-Amino-2-methyl-5-(phosphooxymethyl)pyrimidine + 5'-Deoxyadenosine + L-Methionine + Formate + CO (R03472, EC 4.1.99.17). Catalysed by phosphomethylpyrimidine synthase: thiC (Btheta7330_02232).
7) 4-Amino-2-methyl-5-(phosphooxymethyl)pyrimidine <=> 4-Amino-5-hydroxymethyl-2-methylpyrimidine diphosphate. ATP + 4-Amino-2-methyl-5-(phosphooxymethyl)pyrimidine <=> ADP + 4-Amino-5-hydroxymethyl-2-methylpyrimidine diphosphate (R04509, EC 2.7.4.7). Catalysed by hydroxymethylpyrimidine/phosphomethylpyrimidine kinase: thiD (Btheta7330_02413).
8) 4-Amino-5-hydroxymethyl-2-methylpyrimidine diphosphate + 2-(2-Carboxy-4-methylthiazol-5-yl)ethyl phosphate <=> Thiamin monophosphate. 4-Amino-5-hydroxymethyl-2-methylpyrimidine diphosphate + 2-(2-Carboxy-4-methylthiazol-5-yl)ethyl phosphate <=> Thiamin monophosphate + Diphosphate + CO2 (R10712, EC 2.5.1.3). Catalysed by thiamine-phosphate pyrophosphorylase: Btheta7330_02229, thiE (Btheta7330_02234).
9) Thiamin monophosphate <=> Thiamin diphosphate. ATP + Thiamin monophosphate <=> ADP + Thiamin diphosphate (R00617, EC 2.7.4.16). Catalysed by thiamine-monophosphate kinase: thiL (Btheta7330_01130).

[Arginine biosynthesis, glutamate => acetylcitrulline => arginine (module M00845, partly present)]
1) L-Glutamate <=> N-Acetyl-L-glutamate. Reaction R00259. No gene is listed for this step.
2) N-Acetyl-L-glutamate <=> N-Acetyl-L-glutamate 5-phosphate. ATP + N-Acetyl-L-glutamate <=> ADP + N-Acetyl-L-glutamate 5-phosphate (R02649, EC 2.7.2.8). Catalysed by acetylglutamate kinase: argB (Btheta7330_04905).
3) N-Acetyl-L-glutamate 5-phosphate <=> N-Acetyl-L-glutamate 5-semialdehyde. N-Acetyl-L-glutamate 5-semialdehyde + Orthophosphate + NADP+ <=> N-Acetyl-L-glutamate 5-phosphate + NADPH + H+ (R03443, EC 1.2.1.38). Catalysed by N-acetyl-gamma-glutamyl-phosphate reductase: argC (Btheta7330_04530).
4) N-Acetyl-L-glutamate 5-semialdehyde <=> N-Acetylornithine. N-Acetylornithine + 2-Oxoglutarate <=> N-Acetyl-L-glutamate 5-semialdehyde + L-Glutamate (R02283, EC 2.6.1.11). Catalysed by acetylornithine/N-succinyldiaminopimelate aminotransferase: argD (Btheta7330_04531).
5) N-Acetylornithine + Carbamoyl phosphate <=> N-Acetyl-L-citrulline. Reaction R07245. No gene is listed for this step.
6) N-Acetyl-L-citrulline <=> L-Citrulline. N-Acetyl-L-citrulline + H2O <=> Acetate + L-Citrulline (R09107, EC 3.5.1.16). Catalysed by acetylornithine deacetylase: argE (Btheta7330_04746).
7) L-Citrulline + L-Aspartate <=> N-(L-Arginino)succinate. ATP + L-Citrulline + L-Aspartate <=> AMP + Diphosphate + N-(L-Arginino)succinate (R01954, EC 6.3.4.5). Catalysed by argininosuccinate synthase: argG (Btheta7330_04529).
8) N-(L-Arginino)succinate <=> L-Arginine + Fumarate. N-(L-Arginino)succinate <=> Fumarate + L-Arginine (R01086, EC 4.3.2.1). Catalysed by argininosuccinate lyase: argH (Btheta7330_04563).

[Shikimate pathway, phosphoenolpyruvate + erythrose-4P => chorismate (module M00022, partly present)]
1) Phosphoenolpyruvate + D-Erythrose 4-phosphate <=> 2-Dehydro-3-deoxy-D-arabino-heptonate 7-phosphate. Reaction R01826. No gene is listed for this step.
2) 2-Dehydro-3-deoxy-D-arabino-heptonate 7-phosphate <=> 3-Dehydroquinate. 2-Dehydro-3-deoxy-D-arabino-heptonate 7-phosphate <=> 3-Dehydroquinate + Orthophosphate (R03083, EC 4.2.3.4). Catalysed by 3-dehydroquinate synthase: aroB (Btheta7330_04282).
3) 3-Dehydroquinate <=> 3-Dehydroshikimate. 3-Dehydroquinate <=> 3-Dehydroshikimate + H2O (R03084, EC 4.2.1.10). Catalysed by 3-dehydroquinate dehydratase II: aroQ (Btheta7330_00228).
4) 3-Dehydroshikimate <=> Shikimate. Reaction R02413. No gene is listed for this step.
5) Shikimate <=> Shikimate 3-phosphate. ATP + Shikimate <=> ADP + Shikimate 3-phosphate (R02412, EC 2.7.1.71). Catalysed by shikimate kinase: aroK (Btheta7330_04907).
6) Shikimate 3-phosphate <=> 5-O-(1-Carboxyvinyl)-3-phosphoshikimate. Phosphoenolpyruvate + Shikimate 3-phosphate <=> Orthophosphate + 5-O-(1-Carboxyvinyl)-3-phosphoshikimate (R03460, EC 2.5.1.19). Catalysed by 3-phosphoshikimate 1-carboxyvinyltransferase: aroA (Btheta7330_00854).
7) 5-O-(1-Carboxyvinyl)-3-phosphoshikimate <=> Chorismate. 5-O-(1-Carboxyvinyl)-3-phosphoshikimate <=> Chorismate + Orthophosphate (R01714, EC 4.2.3.5). Catalysed by chorismate synthase: aroC (Btheta7330_00959).

[Pyrimidine deoxyribonucleotide biosynthesis, UDP => dTTP (module M00938, partly present)]
1) UDP <=> dUDP. Reaction R02018 (nrdZ), as in step 7 of module M00053.
2) dUDP <=> dUTP. Reaction R02331 (ndk), as in step 8 of module M00053.
3) dUTP <=> dUMP. dUTP + H2O <=> dUMP + Diphosphate (R02100, EC 3.6.1.23). Catalysed by dUTP diphosphatase: dut (Btheta7330_04833).
4) dUMP <=> dTMP. dUMP + 5,10-Methylenetetrahydrofolate <=> Dihydrofolate + dTMP (R02101, EC 2.1.1.45). Catalysed by thymidylate synthase: thyA2 (Btheta7330_00998).
5) dTMP <=> dTDP. Reaction R02094. No gene is listed for this step.
6) dTDP <=> dTTP. ATP + dTDP <=> ADP + dTTP (R02093, EC 2.7.4.6). Catalysed by nucleoside-diphosphate kinase: ndk.

[Methylcitrate cycle (module M00982, partly present)]
1) Oxaloacetate + Propanoyl-CoA <=> 2-Methylcitrate. 2-Methylcitrate + CoA <=> Propanoyl-CoA + Oxaloacetate + H2O (R00931, EC 2.3.3.5). Catalysed by 2-methylcitrate synthase: gltA.
2) 2-Methylcitrate <=> 2-Methyl-trans-aconitate. Reaction R11263. No gene is listed for this step.
3) 2-Methyl-trans-aconitate <=> (Z)-But-2-ene-1,2,3-tricarboxylate. Reaction R11264. No gene is listed for this step.
4) (Z)-But-2-ene-1,2,3-tricarboxylate <=> (2S,3R)-3-Hydroxybutane-1,2,3-tricarboxylate. (2S,3R)-3-Hydroxybutane-1,2,3-tricarboxylate <=> (Z)-But-2-ene-1,2,3-tricarboxylate + H2O (R04425, EC 4.2.1.99). Catalysed by aconitate hydratase A / 2-methylisocitrate dehydratase: acoA.
5) (2S,3R)-3-Hydroxybutane-1,2,3-tricarboxylate <=> Succinate. Reaction R00409. No gene is listed for this step.
6) Succinate <=> Fumarate. Reaction R02164 (frdA, frdB, Btheta7330_00065), as in step 8 of module M00009.
7) Fumarate <=> (S)-Malate. Reaction R01082 (fumB), as in step 9 of module M00009.
8) (S)-Malate <=> Oxaloacetate. Reaction R00342 (mdh_1, mdh_2), as in step 10 of module M00009.

[Glucuronate degradation, glucuronate => pyruvate + glyceraldehyde-3P (module M00061, partly present)]
1) D-Glucuronate <=> D-Fructuronate (R01482, EC 5.3.1.12). Catalysed by glucuronate isomerase: uxaC.
2) D-Fructuronate <=> D-Mannonate. Reaction R02454. No gene is listed for this step.
3) D-Mannonate <=> 2-Dehydro-3-deoxy-D-gluconate. D-Mannonate <=> 2-Dehydro-3-deoxy-D-gluconate + H2O (R05606, EC 4.2.1.8). Catalysed by mannonate dehydratase: uxuA_1 (Btheta7330_01783), uxuA_2 (Btheta7330_03234).
4) 2-Dehydro-3-deoxy-D-gluconate <=> 2-Dehydro-3-deoxy-6-phospho-D-gluconate. Reaction R01541 (kdgK), as in step 4 of module M00631.
5) 2-Dehydro-3-deoxy-6-phospho-D-gluconate <=> Pyruvate + D-Glyceraldehyde 3-phosphate. Reaction R05605 (kdgA), as in step 5 of module M00631.

[Pyridoxal phosphate biosynthesis, erythrose-4P => pyridoxal-P (module M00124, partly present)]
1) D-Erythrose 4-phosphate <=> 4-Phospho-D-erythronate. Reaction R01825. No gene is listed for this step.
2) 4-Phospho-D-erythronate <=> 2-Oxo-3-hydroxy-4-phosphobutanoate. 4-Phospho-D-erythronate + NAD+ <=> 2-Oxo-3-hydroxy-4-phosphobutanoate + NADH + H+ (R04210, EC 1.1.1.290). Catalysed by erythronate-4-phosphate dehydrogenase: pdxB (Btheta7330_04939).
3) 2-Oxo-3-hydroxy-4-phosphobutanoate <=> O-Phospho-4-hydroxy-L-threonine. O-Phospho-4-hydroxy-L-threonine + 2-Oxoglutarate <=> 2-Oxo-3-hydroxy-4-phosphobutanoate + L-Glutamate (R05085, EC 2.6.1.52). Catalysed by phosphoserine aminotransferase: serC.
4) O-Phospho-4-hydroxy-L-threonine <=> 2-Amino-3-oxo-4-phosphonooxybutyrate. Reaction R05681. No gene is listed for this step.
5) 2-Amino-3-oxo-4-phosphonooxybutyrate <=> 3-Amino-2-oxopropyl phosphate. Reaction R07406. No gene is listed for this step.
6) 3-Amino-2-oxopropyl phosphate <=> Pyridoxine phosphate. 3-Amino-2-oxopropyl phosphate + 1-Deoxy-D-xylulose 5-phosphate <=> Pyridoxine phosphate + Orthophosphate + 2 H2O (R05838, EC 2.6.99.2). Catalysed by pyridoxine 5-phosphate synthase: pdxJ (Btheta7330_00511).
7) Pyridoxine phosphate <=> Pyridoxal phosphate. Pyridoxine phosphate + Oxygen <=> Hydrogen peroxide + Pyridoxal phosphate (R00278, EC 1.4.3.5). Catalysed by pyridoxamine 5'-phosphate oxidase: pdxH (Btheta7330_01489).

[Fatty acid biosynthesis, initiation (module M00082, partly present)]
1) Acetyl-CoA <=> Malonyl-CoA. ATP + Acetyl-CoA + HCO3- <=> ADP + Orthophosphate + Malonyl-CoA (R00742, EC 6.4.1.2). Catalysed by acetyl-CoA carboxylase, biotin carboxylase subunit: cfiB_1 (Btheta7330_01097), cfiB_2 (Btheta7330_01766).
2) Malonyl-CoA <=> Malonyl-[acyl-carrier protein]. Malonyl-CoA + Acyl-carrier protein <=> CoA + Malonyl-[acyl-carrier protein] (R01626, EC 2.3.1.39). Catalysed by [acyl-carrier-protein] S-malonyltransferase: fabD (Btheta7330_02412).
3) From the substrate of step 1: Acetyl-CoA <=> Acetyl-[acyl-carrier protein]. Reaction R01624. No gene is listed for this step.
4) Acetyl-[acyl-carrier protein] + Malonyl-[acyl-carrier protein] <=> Acetoacetyl-[acp]. Reaction R04355 (fabF), as in step 1 of module M00083.
- Alternative to steps 3-4: Acetyl-CoA + Malonyl-[acyl-carrier protein] <=> Acetoacetyl-[acp]. Acetyl-CoA + Malonyl-[acyl-carrier protein] <=> Acetoacetyl-[acp] + CoA + CO2 (R10707, EC 2.3.1.180). Catalysed by 3-oxoacyl-[acyl-carrier-protein] synthase III: fabH_1 (Btheta7330_00421), fabH_2 (Btheta7330_03242).

[Adenine ribonucleotide degradation, AMP => Urate (module M00958, partly present)]
1) AMP <=> IMP. Reaction R00181. No gene is listed for this step.
2) IMP <=> Inosine. IMP + H2O <=> Inosine + Orthophosphate (R01126, EC 3.1.3.5). Catalysed by 5'-nucleotidase: yfkN_2 (Btheta7330_04304); 5'/3'-nucleotidase: surE (Btheta7330_04253).
3) From the substrate of step 1: AMP <=> Adenosine. AMP + H2O <=> Adenosine + Orthophosphate (R00183, EC 3.1.3.5). Catalysed by 5'-nucleotidase: yfkN_2; 5'/3'-nucleotidase: surE.
4) Adenosine <=> Inosine. Adenosine + H2O <=> Inosine + Ammonia (R01560, EC 3.5.4.4). Catalysed by purine-nucleoside/S-methyl-5'-thioadenosine phosphorylase / adenosine deaminase: Btheta7330_03710.
5) Inosine <=> Hypoxanthine. Inosine + Orthophosphate <=> Hypoxanthine + alpha-D-Ribose 1-phosphate (R01863, EC 2.4.2.1). Catalysed by purine-nucleoside phosphorylase: punA (Btheta7330_01131); purine-nucleoside/S-methyl-5'-thioadenosine phosphorylase / adenosine deaminase: Btheta7330_03710.
6) Hypoxanthine <=> Xanthine. Reaction R01768 or R01769. No gene is listed for this step.
7) Xanthine <=> Urate. Reaction R02103 or R02107. No gene is listed for this step.

[UDP-MurNAc biosynthesis, Fru-6P => UDP-MurNAc (module M00995, partly present)]
1) D-Fructose 6-phosphate <=> D-Glucosamine 6-phosphate. L-Glutamine + D-Fructose 6-phosphate <=> L-Glutamate + D-Glucosamine 6-phosphate (R00768, EC 2.6.1.16). Catalysed by glutamine---fructose-6-phosphate transaminase (isomerizing): glmS_1 (Btheta7330_02050).
2) D-Glucosamine 6-phosphate <=> alpha-D-Glucosamine 1-phosphate. Reaction R02060. No gene is listed for this step.
3) alpha-D-Glucosamine 1-phosphate <=> N-Acetyl-alpha-D-glucosamine 1-phosphate. Reaction R05332. No gene is listed for this step.
4) N-Acetyl-alpha-D-glucosamine 1-phosphate <=> UDP-N-acetyl-alpha-D-glucosamine. Reaction R00416. No gene is listed for this step.
